blankName (QuantitativeBiology/ai-hackathon-humangem): Beta oxidation of unsaturated fatty acids (n-9) (peroxisomal)
Organism: Homo sapiens
38 reactions and 9 genes.

reaction | equation | compartment | EC | gene rule | PMID
MAR03326 | FAD + hexacosenoyl-CoA → FADH2 + trans,cis-2,17-hexacosadienoyl-CoA | peroxisome | 1.3.3.6 | ACOX3 or ACOX1 | -
MAR03327 | H2O + trans,cis-2,17-hexacosadienoyl-CoA → 3(S)-hydroxy-hexacosenoyl-CoA | peroxisome | 4.2.1.17 | HADHA and EHHADH and ECI1 and ECI2 | -
MAR03328 | 3(S)-hydroxy-hexacosenoyl-CoA + NAD+ → 3-oxo-hexacosenoyl-CoA + H+ + NADH | peroxisome | 1.1.1.35, 1.1.1.211 | ACAA1 and EHHADH and HSD17B4 | -
MAR03329 | 3-oxo-hexacosenoyl-CoA + CoA → (15Z)-tetracosenoyl-CoA + acetyl-CoA | peroxisome | 2.3.1.16 | ACAA1 and MYO5B | -
MAR03330 | (15Z)-tetracosenoyl-CoA + FAD → FADH2 + trans,cis-2,15-tetracosadienoyl-CoA | peroxisome | 1.3.3.6 | ACOX3 or ACOX1 | -
MAR03331 | H2O + trans,cis-2,15-tetracosadienoyl-CoA → 3(S)-hydroxy-cis-15-tetracosaenoyl-CoA | peroxisome | 4.2.1.17 | HADHA and EHHADH and ECI1 and ECI2 | -
MAR03332 | 3(S)-hydroxy-cis-15-tetracosaenoyl-CoA + NAD+ → 3-oxo-cis-15-tetracosaenoyl-CoA + H+ + NADH | peroxisome | 1.1.1.35, 1.1.1.211 | ACAA1 and EHHADH and HSD17B4 | -
MAR03333 | 3-oxo-cis-15-tetracosaenoyl-CoA + CoA → (13Z)-docosenoyl-CoA + acetyl-CoA | peroxisome | 2.3.1.16 | ACAA1 and MYO5B | -
MAR03334 | (13Z)-docosenoyl-CoA + FAD → FADH2 + trans,cis-2,13-docosadienoyl-CoA | peroxisome | 1.3.3.6 | ACOX3 or ACOX1 | -
MAR03335 | H2O + trans,cis-2,13-docosadienoyl-CoA → 3(S)-hydroxy-13-cis-docosenoyl-CoA | peroxisome | 4.2.1.17 | HADHA and EHHADH and ECI1 and ECI2 | -
MAR03336 | 3(S)-hydroxy-13-cis-docosenoyl-CoA + NAD+ → 3-oxo-13cis-docosenoyl-CoA + H+ + NADH | peroxisome | 1.1.1.35, 1.1.1.211 | ACAA1 and EHHADH and HSD17B4 | -
MAR03337 | 3-oxo-13cis-docosenoyl-CoA + CoA → (11Z)-eicosenoyl-CoA + acetyl-CoA | peroxisome | 2.3.1.16 | ACAA1 and MYO5B | -
MAR03338 | (11Z)-eicosenoyl-CoA + FAD → FADH2 + trans,cis-2,11-eicosadienoyl-CoA | peroxisome | 1.3.3.6 | ACOX3 or ACOX1 | -
MAR03339 | H2O + trans,cis-2,11-eicosadienoyl-CoA → 3(S)-hydroxy-11-cis-eicosenoyl-CoA | peroxisome | 4.2.1.17 | HADHA and EHHADH and ECI1 and ECI2 | -
MAR03340 | 3(S)-hydroxy-11-cis-eicosenoyl-CoA + NAD+ → 3-oxo-11-cis-eicosenoyl-CoA + H+ + NADH | peroxisome | 1.1.1.35, 1.1.1.211 | ACAA1 and EHHADH and HSD17B4 | -
MAR03341 | 3-oxo-11-cis-eicosenoyl-CoA + CoA → acetyl-CoA + oleoyl-CoA | peroxisome | 2.3.1.16 | ACAA1 and MYO5B | -
MAR03342 | FAD + oleoyl-CoA → FADH2 + trans,cis-octadeca-2,9-dienoyl-CoA | peroxisome | 1.3.3.6 | ACOX3 or ACOX1 | -
MAR03343 | H2O + trans,cis-octadeca-2,9-dienoyl-CoA → (S)-3-hydroxyoleyleoyl-CoA | peroxisome | 4.2.1.17 | HADHA and EHHADH and ECI1 and ECI2 | -
MAR03344 | (S)-3-hydroxyoleyleoyl-CoA + NAD+ → 3-oxooleoyl-CoA + H+ + NADH | peroxisome | 1.1.1.35, 1.1.1.211 | ACAA1 and EHHADH and HSD17B4 | -
MAR03345 | 3-oxooleoyl-CoA + CoA → 7-hexadecenoyl-CoA + acetyl-CoA | peroxisome | 2.3.1.16 | ACAA1 and MYO5B | -
MAR03346 | 7-hexadecenoyl-CoA + FAD → FADH2 + trans,cis-hexadeca-2,7-dienoyl-CoA | peroxisome | 1.3.3.6 | ACOX3 or ACOX1 | 1047780, 8973539, 11135616
MAR03347 | H2O + trans,cis-hexadeca-2,7-dienoyl-CoA → (S)-3-hydroxy-7-hexadecenoyl-CoA | peroxisome | 4.2.1.17 | HADHA and EHHADH and ECI1 and ECI2 | 9920399, 10407780, 9568246, 7923814
MAR03348 | (S)-3-hydroxy-7-hexadecenoyl-CoA + NAD+ → 3-oxo-7-hexadecenoyl-CoA + H+ + NADH | peroxisome | 1.1.1.35, 1.1.1.211 | ACAA1 and EHHADH and HSD17B4 | 7923814, 8319713, 11427448, 9920399
MAR03349 | 3-oxo-7-hexadecenoyl-CoA + CoA → 5-tetradecenoyl-CoA + acetyl-CoA | peroxisome | 2.3.1.16 | ACAA1 and MYO5B | 7923814, 9920399, 9568246
MAR03350 | 5-tetradecenoyl-CoA + FAD → FADH2 + trans,cis-myristo-2,5-dienoyl-CoA | peroxisome | 1.3.3.6 | ACOX3 or ACOX1 | 1047780, 8973539, 11135616
MAR03351 | H2O + trans,cis-myristo-2,5-dienoyl-CoA → cis-(3S)-hydroxytetradec-5-enoyl-CoA | peroxisome | 4.2.1.17 | HADHA and EHHADH and ECI1 and ECI2 | 9568246, 7923814, 9920399, 10407780
MAR03352 | cis-(3S)-hydroxytetradec-5-enoyl-CoA + NAD+ → 3-oxomyrist-5-enoyl-CoA + H+ + NADH | peroxisome | 1.1.1.35, 1.1.1.211 | ACAA1 and EHHADH and HSD17B4 | 8319713, 11427448, 9920399, 7923814
MAR03353 | 3-oxomyrist-5-enoyl-CoA + CoA → (3Z)-dodecenoyl-CoA + acetyl-CoA | peroxisome | 2.3.1.16 | ACAA1 and MYO5B | 9920399, 9568246, 7923814
3-cis-Dodecenoyl-CoA delta3-cis-delta2-trans-isomerase | (2E)-dodecenoyl-CoA ⇌ (3Z)-dodecenoyl-CoA | peroxisome | 5.3.3.8 | HADHA and EHHADH and ECI1 and ECI2 | 8486162
MAR03375 | (2E)-dodecenoyl-CoA ⇌ (5Z)-dodecenoyl-CoA | peroxisome | 5.3.3.8 | HADHA and EHHADH and ECI1 and ECI2 | -
MAR03276 | FAD + palmitoleoyl-CoA ⇌ FADH2 + trans,cis-hexadeca-2,9-dienoyl-CoA | peroxisome | 1.3.99.3, 1.3.3.6 | ACOX3 or ACOX1 | 1047780, 11135616, 8973539
MAR03365 | H2O + trans,cis-hexadeca-2,9-dienoyl-CoA → (S)-3-hydroxypalmitoleoyl-CoA | peroxisome | 4.2.1.17 | HADHA and EHHADH and ECI1 and ECI2 | 9920399, 10407780, 9568246, 7923814
MAR03367 | (S)-3-hydroxypalmitoleoyl-CoA + NAD+ → 3-oxopalmitoleoyl-CoA + H+ + NADH | peroxisome | 1.1.1.35, 1.1.1.211 | ACAA1 and EHHADH and HSD17B4 | 7923814, 8319713, 11427448, 9920399
MAR03368 | 3-oxopalmitoleoyl-CoA + CoA → (7Z)-tetradecenoyl-CoA + acetyl-CoA | peroxisome | 2.3.1.16 | ACAA1 and MYO5B | 7923814, 9920399, 9568246
MAR03289 | (7Z)-tetradecenoyl-CoA + FAD ⇌ FADH2 + trans,cis-myristo-2,7-dienoyl-CoA | peroxisome | 1.3.99.3, 1.3.3.6 | ACOX3 or ACOX1 | 1047780, 11135616, 8973539
MAR03370 | H2O + trans,cis-myristo-2,7-dienoyl-CoA → cis-(3S)-hydroxytetradec-7-enoyl-CoA | peroxisome | 4.2.1.17 | HADHA and EHHADH and ECI1 and ECI2 | 9568246, 7923814, 9920399, 10407780
MAR03372 | cis-(3S)-hydroxytetradec-7-enoyl-CoA + NAD+ → 3-oxomyrist-7-enoyl-CoA + H+ + NADH | peroxisome | 1.1.1.35, 1.1.1.211 | ACAA1 and EHHADH and HSD17B4 | 8319713, 11427448, 9920399, 7923814
MAR03373 | 3-oxomyrist-7-enoyl-CoA + CoA → (5Z)-dodecenoyl-CoA + acetyl-CoA | peroxisome | 2.3.1.16 | ACAA1 and MYO5B | 9920399, 9568246, 7923814